Metabolic pathways - Gemmatirosa kalamazoonensis (part 7 of 8)
KEGG pathway gba01100
Organism: Gemmatirosa kalamazoonensis (Prokaryotes > Bacteria > Gemmatimonadota > Gemmatirosa)
Genes are placed on KEGG's reference pathway by orthology. The organism may not use every step.

## Further reactions
Undecaprenyl-diphospho-N-acetylmuramoyl-L-alanyl-D-glutamyl-meso-2,6-diaminopimeloyl-D-alanyl-D-alanine <=> Undecaprenyl-diphospho-N-acetylmuramoyl-(N-acetylglucosamine)-L-alanyl-D-glutamyl-meso-2,6-diaminopimeloyl-D-alanyl-D-alanine. Undecaprenyl-diphospho-N-acetylmuramoyl-L-alanyl-D-glutamyl-meso-2,6-diaminopimeloyl-D-alanyl-D-alanine + UDP-N-acetyl-alpha-D-glucosamine <=> Undecaprenyl-diphospho-N-acetylmuramoyl-(N-acetylglucosamine)-L-alanyl-D-glutamyl-meso-2,6-diaminopimeloyl-D-alanyl-D-alanine + UDP (R05032, EC 2.4.1.227). Catalysed by UDP-N-acetylglucosamine--N-acetylmuramyl-(pentapeptide) pyrophosphoryl-undecaprenol N-acetylglucosamine transferase: J421_3076.
UDP-glucose <=> D-Glucose 1-phosphate. UDP-glucose + H2O <=> UMP + D-Glucose 1-phosphate (R00287, EC 3.6.1.9). Catalysed by nucleoside triphosphate diphosphatase: J421_3092.
Sucrose <=> D-Glucose + D-Fructose. Sucrose + H2O <=> D-Fructose + D-Glucose (R00801, EC 3.2.1.20). Catalysed by alpha-glucosidase: J421_4857, J421_4860, J421_5624.
alpha,alpha-Trehalose <=> D-Glucose. alpha,alpha-Trehalose + H2O <=> 2 D-Glucose (R00010, EC 3.2.1.28). Catalysed by alpha,alpha-trehalase: J421_6252.
UDP-glucose <=> alpha,alpha'-Trehalose 6-phosphate. UDP-glucose + alpha-D-Glucose 6-phosphate <=> UDP + alpha,alpha'-Trehalose 6-phosphate (R02737, EC 2.4.1.15). Catalysed by trehalose 6-phosphate synthase: J421_2376; trehalose 6-phosphate synthase/phosphatase: J421_1861.
alpha,alpha'-Trehalose 6-phosphate <=> alpha,alpha-Trehalose. alpha,alpha'-Trehalose 6-phosphate + H2O <=> alpha,alpha-Trehalose + Orthophosphate (R02778, EC 3.1.3.12). Catalysed by trehalose 6-phosphate phosphatase: J421_2377; trehalose 6-phosphate synthase/phosphatase: J421_1861.
Cellobiose <=> D-Glucose. Cellobiose + H2O <=> 2 D-Glucose (R00306, EC 3.2.1.21). Catalysed by beta-glucosidase: J421_0563, J421_1674, J421_4911, J421_5178, J421_5880.
Cellulose <=> Cellodextrin. Cellulose + H2O <=> Cellulose + Cellodextrin (R11307, EC 3.2.1.4). Catalysed by endoglucanase: J421_0362, J421_4508, J421_5858.
Cellodextrin <=> Cellobiose. Cellodextrin + (n-2) H2O <=> (n-2) D-Glucose + Cellobiose (R02887, EC 3.2.1.21). Catalysed by beta-glucosidase: J421_0563, J421_1674, J421_4911, J421_5178, J421_5880.
Cellodextrin <=> Cellobiose (R11308, EC 3.2.1.4). Catalysed by endoglucanase: J421_0362, J421_4508, J421_5858.
beta-D-Glucoside <=> D-Glucose. beta-D-Glucoside + H2O <=> D-Glucose + ROH (R03527, EC 3.2.1.21). Catalysed by beta-glucosidase: J421_0563, J421_1674, J421_4911, J421_5178, J421_5880.
D-Glucuronolactone <=> D-Glucarate. D-Glucuronolactone + NAD+ + 2 H2O <=> D-Glucarate + NADH + H+ (R02957, EC 1.2.1.3). Catalysed by aldehyde dehydrogenase (NAD+): J421_3024, J421_4056.
D-Glucarate <=> 5-Dehydro-4-deoxy-D-glucarate. D-Glucarate <=> 5-Dehydro-4-deoxy-D-glucarate + H2O (R02752, EC 4.2.1.40). Catalysed by glucarate dehydratase: J421_1905.
2,5-Dioxopentanoate <=> 2-Oxoglutarate. 2,5-Dioxopentanoate + NAD+ + H2O <=> 2-Oxoglutarate + NADH + H+ (R11768, EC 1.2.1.-). Catalysed by alpha-ketoglutaric semialdehyde dehydrogenase: J421_2920, J421_4876.
5-Dehydro-4-deoxy-D-glucarate <=> 2-Hydroxy-3-oxopropanoate. 5-Dehydro-4-deoxy-D-glucarate <=> Pyruvate + 2-Hydroxy-3-oxopropanoate (R02754, EC 4.1.2.20). Catalysed by 2-dehydro-3-deoxyglucarate aldolase: J421_1906.
D-Glucarate <=> 2-Dehydro-3-deoxy-D-glucarate. D-Glucarate <=> 2-Dehydro-3-deoxy-D-glucarate + H2O (R08056, EC 4.2.1.40). Catalysed by glucarate dehydratase: J421_1905.
3-Dehydro-L-gulonate <=> (4R,5S)-4,5,6-Trihydroxy-2,3-dioxohexanoate. 3-Dehydro-L-gulonate + NAD+ <=> (4R,5S)-4,5,6-Trihydroxy-2,3-dioxohexanoate + NADH + H+ (R02637, EC 1.1.1.130). Catalysed by 3-dehydro-L-gulonate 2-dehydrogenase: J421_0713.
L-Lyxonate <=> 2-Dehydro-3-deoxy-L-arabinonate. L-Lyxonate <=> 2-Dehydro-3-deoxy-L-arabinonate + H2O (R12761, EC 4.2.1.176). Catalysed by L-lyxonate dehydratase: J421_4870.
3-Dehydro-L-gulonate <=> (4R,5S)-4,5,6-Trihydroxy-2,3-dioxohexanoate. 3-Dehydro-L-gulonate + NADP+ <=> (4R,5S)-4,5,6-Trihydroxy-2,3-dioxohexanoate + NADPH + H+ (R02639, EC 1.1.1.130). Catalysed by 3-dehydro-L-gulonate 2-dehydrogenase: J421_0713.
L-Xylulose <=> L-Xylulose 1-phosphate. ATP + L-Xylulose <=> ADP + L-Xylulose 1-phosphate (R01902, EC 2.7.1.5). Catalysed by rhamnulokinase: J421_1855.
L-Arabinose <=> L-Ribulose (R01761, EC 5.3.1.4). Catalysed by L-arabinose isomerase: J421_5117.
O-Succinyl-L-homoserine <=> 2-Oxobutanoate. O-Succinyl-L-homoserine + H2O <=> 2-Oxobutanoate + Succinate + Ammonia (R00999, EC 2.5.1.48). Catalysed by cystathionine gamma-synthase: J421_0432, J421_4948.
O-Succinyl-L-homoserine <=> L-Homocysteine. O-Succinyl-L-homoserine + Hydrogen sulfide <=> L-Homocysteine + Succinate (R01288, EC 2.5.1.48). Catalysed by cystathionine gamma-synthase: J421_0432, J421_4948.
Indole-3-acetaldehyde <=> Indole-3-acetate. Indole-3-acetaldehyde + NAD+ + H2O <=> Indole-3-acetate + NADH + H+ (R02678, EC 1.2.1.3). Catalysed by aldehyde dehydrogenase (NAD+): J421_3024, J421_4056.
(Indol-3-yl)acetamide <=> Indole-3-acetate. (Indol-3-yl)acetamide + H2O <=> Indole-3-acetate + Ammonia (R03096, EC 3.5.1.4). Catalysed by amidase: J421_1510, J421_2211, J421_2259, J421_6365.
3-Indoleacetonitrile <=> Indole-3-acetate. 3-Indoleacetonitrile + 2 H2O <=> Indole-3-acetate + Ammonia (R03093, EC 3.5.5.1). Catalysed by nitrilase: J421_6352.
Phenylacetyl-CoA <=> Phenylacetic acid. Phenylacetyl-CoA + H2O <=> Phenylacetic acid + CoA (R09840, EC 3.1.2.-). Catalysed by acyl-CoA thioesterase: J421_3709.
L-Formylkynurenine <=> Formylanthranilate. L-Formylkynurenine + H2O <=> Formylanthranilate + L-Alanine (R03936, EC 3.7.1.3). Catalysed by kynureninase: J421_4222.
Formylanthranilate <=> Anthranilate. Formylanthranilate + H2O <=> Formate + Anthranilate (R00988, EC 3.5.1.9). Catalysed by arylformamidase: J421_2894.
Anthranilate <=> L-Kynurenine. L-Kynurenine + H2O <=> Anthranilate + L-Alanine (R00987, EC 3.7.1.3). Catalysed by kynureninase: J421_4222.
Nicotinate D-ribonucleotide <=> Nicotinate. Nicotinate D-ribonucleotide + Diphosphate + ADP + Orthophosphate <=> Nicotinate + 5-Phospho-alpha-D-ribose 1-diphosphate + ATP + H2O + H+ (R01724, EC 6.3.4.21). Catalysed by nicotinate phosphoribosyltransferase: J421_4046.
Nicotinate D-ribonucleotide <=> Deamino-NAD+. Deamino-NAD+ + H2O <=> AMP + Nicotinate D-ribonucleotide (R03004, EC 3.6.1.22, 3.6.1.9). Catalysed by NAD+ diphosphatase: J421_0706; nucleoside triphosphate diphosphatase: J421_3092.
Nicotinate D-ribonucleotide <=> Nicotinate D-ribonucleoside. Nicotinate D-ribonucleotide + H2O <=> Nicotinate D-ribonucleoside + Orthophosphate (R03346, EC 3.1.3.5). Catalysed by 5'-nucleotidase: J421_3838; 5'/3'-nucleotidase: J421_3239.
Nicotinate D-ribonucleoside <=> Nicotinate. Nicotinate D-ribonucleoside + Orthophosphate <=> Nicotinate + alpha-D-Ribose 1-phosphate + H+ (R02295, EC 2.4.2.1). Catalysed by purine-nucleoside phosphorylase: J421_3835.
NAD+ <=> NADP+. ATP + NAD+ <=> ADP + NADP+ (R00104, EC 2.7.1.23). Catalysed by NAD+ kinase: J421_3435.
NAD+ <=> NADP+. NADPH + NAD+ <=> NADP+ + NADH (R00112, EC 1.6.1.1). Catalysed by NAD(P) transhydrogenase: J421_5544.
NAD+ <=> Nicotinamide. NAD+ + Histone N6-acetyl-L-lysine + H2O <=> Nicotinamide + Histone-L-lysine + O-Acetyl-ADP-ribose + H+ (R10633, EC 2.3.1.286). Catalysed by NAD-dependent protein deacetylase/lipoamidase: J421_4497.
NAD+ <=> Nicotinamide. NAD+ + Protein N6-acetyl-L-lysine + H2O <=> Nicotinamide + Protein lysine + O-Acetyl-ADP-ribose + H+ (R10634, EC 2.3.1.286). Catalysed by NAD-dependent protein deacetylase/lipoamidase: J421_4497.
NAD+ <=> NADP+. NADPH + NAD+ + H+ <=> NADP+ + NADH + H+ (R13176, EC 7.1.1.1). Catalysed by proton-translocating NAD(P)+ transhydrogenase subunit alpha: J421_0515, J421_0516; proton-translocating NAD(P)+ transhydrogenase subunit beta: J421_0514.
dGDP <=> dGTP. dGTP + Pyruvate <=> dGDP + Phosphoenolpyruvate (R01858, EC 2.7.1.40). Catalysed by pyruvate kinase: J421_2871.
dGDP <=> dGMP. ATP + dGMP <=> ADP + dGDP (R02090, EC 2.7.4.8). Catalysed by guanylate kinase: J421_3321.
dCDP <=> dCMP. ATP + dCMP <=> ADP + dCDP (R01665, EC 2.7.4.25). Catalysed by CMP/dCMP kinase: J421_3421.
4-Methyl-2-oxopentanoate <=> L-Leucine. L-Leucine + H2O + NAD+ <=> 4-Methyl-2-oxopentanoate + Ammonia + NADH + H+ (R01088, EC 1.4.1.9). Catalysed by leucine dehydrogenase: J421_3004.
Links Enzyme N6-(lipoyl)lysine + 4-Methyl-2-oxopentanoate and [Dihydrolipoyllysine-residue (2-methylpropanoyl)transferase] S-(3-methylbutanoyl)dihydrolipoyllysine. 4-Methyl-2-oxopentanoate + Enzyme N6-(lipoyl)lysine <=> [Dihydrolipoyllysine-residue (2-methylpropanoyl)transferase] S-(3-methylbutanoyl)dihydrolipoyllysine + CO2 (R01702, EC 1.2.4.4). Catalysed by 2-oxoisovalerate dehydrogenase E1 component: J421_3713, J421_4471.
1,4-beta-D-Mannan <=> D-Mannose. 1,4-beta-D-Mannan + (n-1) H2O <=> n D-Mannose (R01332, EC 3.2.1.78). Catalysed by mannan endo-1,4-beta-mannosidase: J421_0358.
L-Alanine <=> Pyruvate. L-Alanine + NAD+ + H2O <=> Pyruvate + Ammonia + NADH + H+ (R00396, EC 1.4.1.1). Catalysed by alanine dehydrogenase: J421_3399.
L-Alanine <=> D-Alanine (R00401, EC 5.1.1.1). Catalysed by alanine racemase: J421_3093.
2,3-Dihydroxytoluene <=> 2-Hydroxy-6-keto-2,4-heptadienoate. 2,3-Dihydroxytoluene + Oxygen <=> 2-Hydroxy-6-keto-2,4-heptadienoate (R04089, EC 1.13.11.2). Catalysed by catechol 2,3-dioxygenase: J421_0823.
4-Guanidinobutanamide <=> 4-Guanidinobutanoate. 4-Guanidinobutanamide + H2O <=> 4-Guanidinobutanoate + Ammonia (R03180, EC 3.5.1.4). Catalysed by amidase: J421_1510, J421_2211, J421_2259, J421_6365.
L-Arginine <=> D-Arginine (R00567, EC 5.1.1.10). Catalysed by amino-acid racemase: J421_5478.
Indole <=> L-Tryptophan. L-Serine + Indole <=> L-Tryptophan + H2O (R00674, EC 4.2.1.20). Catalysed by tryptophan synthase alpha chain: J421_3362; tryptophan synthase beta chain: J421_3363.
Pyridoxal phosphate <=> Pyridoxamine phosphate. Pyridoxamine phosphate + H2O + Oxygen <=> Pyridoxal phosphate + Ammonia + Hydrogen peroxide (R00277, EC 1.4.3.5). Catalysed by pyridoxamine 5'-phosphate oxidase: J421_4492.
D-Gluconic acid <=> D-Glucono-1,5-lactone. D-Glucono-1,5-lactone + H2O <=> D-Gluconic acid (R01519, EC 3.1.1.17). Catalysed by gluconolactonase: J421_1876, J421_4303, J421_5396.
D-Glucono-1,5-lactone <=> beta-D-Glucose. beta-D-Glucose + NAD+ <=> D-Glucono-1,5-lactone + NADH + H+ (R01520, EC 1.1.1.47). Catalysed by glucose 1-dehydrogenase: J421_1946.
D-Glucono-1,5-lactone <=> beta-D-Glucose. beta-D-Glucose + NADP+ <=> D-Glucono-1,5-lactone + NADPH + H+ (R01521, EC 1.1.1.47). Catalysed by glucose 1-dehydrogenase: J421_1946.
D-Glucono-1,5-lactone <=> D-Glucose. D-Glucose + Ubiquinone <=> D-Glucono-1,5-lactone + Ubiquinol (R06620, EC 1.1.5.2). Catalysed by quinoprotein glucose dehydrogenase: J421_0882, J421_1232, J421_2233.
D-Gluconic acid <=> 6-Phospho-D-gluconate. ATP + D-Gluconic acid <=> ADP + 6-Phospho-D-gluconate (R01737, EC 2.7.1.12). Catalysed by gluconokinase: J421_1373.
2-Dehydro-3-deoxy-D-gluconate <=> (4S)-4,6-Dihydroxy-2,5-dioxohexanoate. 2-Dehydro-3-deoxy-D-gluconate + NAD+ <=> (4S)-4,6-Dihydroxy-2,5-dioxohexanoate + NADH + H+ (R01542, EC 1.1.1.127). Catalysed by 2-dehydro-3-deoxy-D-gluconate 5-dehydrogenase: J421_0370.
O-Phospho-L-serine <=> L-Cysteine. O-Phospho-L-serine + Hydrogen sulfide <=> L-Cysteine + Orthophosphate (R07274, EC 2.5.1.47). Catalysed by cysteine synthase: J421_1997, J421_4301, J421_5952.
Tryptamine <=> Indole-3-acetaldehyde. Tryptamine + H2O + Oxygen <=> Indole-3-acetaldehyde + Ammonia + Hydrogen peroxide (R02173, EC 1.4.3.4). Catalysed by monoamine oxidase: J421_1411.
Thymidine <=> dTMP. ATP + Thymidine <=> ADP + dTMP (R01567, EC 2.7.1.21). Catalysed by thymidine kinase: J421_2688.
dTTP <=> dTMP. dTTP + H2O <=> dTMP + Diphosphate (R11323, EC 3.6.1.9, 3.6.1.-). Catalysed by nucleoside triphosphate diphosphatase: J421_3092; nucleoside triphosphate pyrophosphatase: J421_3871.
Thymidine <=> dTMP. dTMP + H2O <=> Thymidine + Orthophosphate (R01569, EC 3.1.3.5). Catalysed by 5'-nucleotidase: J421_3838; 5'/3'-nucleotidase: J421_3239.
7,8-Diaminononanoate <=> 8-Amino-7-(carboxyamino)nonanoate. 7,8-Diaminononanoate + CO2 <=> 8-Amino-7-(carboxyamino)nonanoate (R12933, EC 6.3.3.3). Catalysed by dethiobiotin synthetase: J421_4490.
3-Hydroxypimeloyl-CoA <=> 3-Oxopimeloyl-CoA. 3-Hydroxypimeloyl-CoA + NAD+ <=> 3-Oxopimeloyl-CoA + NADH + H+ (R05305, EC 1.1.1.35). Catalysed by 3-hydroxyacyl-CoA dehydrogenase / enoyl-CoA hydratase / 3-hydroxybutyryl-CoA epimerase: J421_4542; 3-hydroxyacyl-CoA dehydrogenase: J421_4417.
3-Oxopimeloyl-CoA <=> Glutaryl-CoA. 3-Oxopimeloyl-CoA + CoA <=> Glutaryl-CoA + Acetyl-CoA (R05586, EC 2.3.1.16). Catalysed by acetyl-CoA acyltransferase: J421_4418, J421_4543.
Biotin <=> Biotinyl-5'-AMP. ATP + Biotin <=> Diphosphate + Biotinyl-5'-AMP (R01074, EC 6.3.4.15). Catalysed by BirA family transcriptional regulator, biotin operon repressor / biotin---[acetyl-CoA-carboxylase] ligase: J421_3159.
Biotinyl-5'-AMP <=> Holo-[carboxylase]. Biotinyl-5'-AMP + Apo-[carboxylase] <=> AMP + Holo-[carboxylase] (R05145, EC 6.3.4.15). Catalysed by BirA family transcriptional regulator, biotin operon repressor / biotin---[acetyl-CoA-carboxylase] ligase: J421_3159.
HCO3- <=> CO2. HCO3- + H+ <=> CO2 + H2O (R10092, EC 4.2.1.1). Catalysed by carbonic anhydrase: J421_1465, J421_5450.
ADP-glucose <=> alpha-Maltose 1-phosphate. ADP-glucose + D-Glucose 1-phosphate <=> ADP + alpha-Maltose 1-phosphate (R11530, EC 2.4.1.342). Catalysed by alpha-maltose-1-phosphate synthase: J421_0127, J421_1412.
alpha-Maltose 1-phosphate <=> Amylose. alpha-Maltose 1-phosphate + Amylose(n) <=> Orthophosphate + Amylose(n+2) (R09994, EC 2.4.99.16). Catalysed by starch synthase (maltosyl-transferring): J421_3816.
Starch <=> Dextrin. Starch <=> Dextrin + Maltose (R02112, EC 3.2.1.1). Catalysed by alpha-amylase: J421_4127, J421_4128; maltose alpha-D-glucosyltransferase / alpha-amylase: J421_3815, J421_5539, J421_6118.
Maltodextrin <=> Maltose. Maltodextrin + H2O <=> Maltose (R11262, EC 3.2.1.1). Catalysed by alpha-amylase: J421_4127, J421_4128; maltose alpha-D-glucosyltransferase / alpha-amylase: J421_3815, J421_5539, J421_6118.
Maltose <=> D-Glucose. Maltose + H2O <=> 2 D-Glucose (R00028, EC 3.2.1.20). Catalysed by alpha-glucosidase: J421_4857, J421_4860, J421_5624.
Maltose <=> alpha,alpha-Trehalose (R01557, EC 5.4.99.16). Catalysed by maltose alpha-D-glucosyltransferase / alpha-amylase: J421_3815, J421_5539, J421_6118.
Maltose <=> D-Glucose. Amylose + n D-Glucose <=> n Maltose (R05196, EC 2.4.1.25). Catalysed by 4-alpha-glucanotransferase: J421_3811.
Maltose <=> alpha-Maltose 1-phosphate. ATP + Maltose <=> ADP + alpha-Maltose 1-phosphate (R09945, EC 2.7.1.175). Catalysed by maltokinase: J421_3814.
7,8-Dihydrobiopterin <=> Biopterin. 7,8-Dihydrobiopterin + NADP+ <=> Biopterin + NADPH + H+ (R12644, EC 1.5.1.33). Catalysed by pteridine reductase: J421_3591.
Tetrahydrobiopterin <=> Biopterin. Tetrahydrobiopterin + 2 NADP+ <=> Biopterin + 2 NADPH + 2 H+ (R01812, EC 1.5.1.33). Catalysed by pteridine reductase: J421_3591.
4a-Hydroxytetrahydrobiopterin <=> Dihydrobiopterin. 4a-Hydroxytetrahydrobiopterin <=> Dihydrobiopterin + H2O (R04734, EC 4.2.1.96). Catalysed by 4a-hydroxytetrahydrobiopterin dehydratase: J421_4381.
Tetrahydrobiopterin <=> 7,8-Dihydrobiopterin. Tetrahydrobiopterin + NADP+ <=> 7,8-Dihydrobiopterin + NADPH + H+ (R11765, EC 1.5.1.33). Catalysed by pteridine reductase: J421_3591.
Naringenin 7-O-beta-D-glucoside <=> Naringin. Naringin + H2O <=> Naringenin 7-O-beta-D-glucoside + beta-L-Rhamnose (R13064, EC 3.2.1.40). Catalysed by alpha-L-rhamnosidase: J421_5626, J421_5647.
Naringenin <=> Naringenin 7-O-beta-D-glucoside. Naringenin 7-O-beta-D-glucoside + H2O <=> Naringenin + beta-D-Glucose (R13081, EC 3.2.1.21). Catalysed by beta-glucosidase: J421_0563, J421_1674, J421_4911, J421_5178, J421_5880.
Tyramine <=> 4-Hydroxyphenylacetaldehyde. Tyramine + H2O + Oxygen <=> 4-Hydroxyphenylacetaldehyde + Ammonia + Hydrogen peroxide (R02382, EC 1.4.3.21, 1.4.3.4). Catalysed by monoamine oxidase: J421_1411; primary-amine oxidase: J421_1449.
L-2,4-Diaminobutanoate <=> 1,3-Diaminopropane. L-2,4-Diaminobutanoate <=> 1,3-Diaminopropane + CO2 (R07650, EC 4.1.1.86). Catalysed by L-2,4-diaminobutyrate decarboxylase: J421_0892.
1,3-Diaminopropane <=> 3-Aminopropanal. 1,3-Diaminopropane + Oxygen + H2O <=> 3-Aminopropanal + Ammonia + Hydrogen peroxide (R03139, EC 1.4.3.21). Catalysed by primary-amine oxidase: J421_1449.
(S)-4-Hydroxymandelonitrile <=> Dhurrin. Dhurrin + H2O <=> (S)-4-Hydroxymandelonitrile + beta-D-Glucose (R10035, EC 3.2.1.21). Catalysed by beta-glucosidase: J421_0563, J421_1674, J421_4911, J421_5178, J421_5880.
3-Dehydrosphinganine <=> Oxidized ceramide. 3-Dehydrosphinganine + Acyl-CoA <=> Oxidized ceramide + CoA (R13552, EC 2.3.1.-). Catalysed by bacterial ceramide synthase: J421_0796.
Sphinganine <=> Dihydroceramide. Dihydroceramide + H2O <=> Fatty acid + Sphinganine (R06518, EC 3.5.1.23). Catalysed by neutral ceramidase: J421_5535.
Phytosphingosine <=> Phytoceramide. Phytoceramide + H2O <=> Fatty acid + Phytosphingosine (R06528, EC 3.5.1.23). Catalysed by neutral ceramidase: J421_5535.
Reduced FMN <=> Prenylated FMNH2. Dimethylallyl phosphate + Reduced FMN <=> Prenylated FMNH2 + Orthophosphate (R11225, EC 2.5.1.129). Catalysed by flavin prenyltransferase: J421_3904.
L-Ribulose 5-phosphate <=> L-Ribulose. ATP + L-Ribulose <=> ADP + L-Ribulose 5-phosphate (R02439, EC 2.7.1.16). Catalysed by L-ribulokinase: J421_4884.
Molybdoenzyme molybdenum cofactor <=> Guanylyl molybdenum cofactor. Molybdoenzyme molybdenum cofactor + GTP <=> Guanylyl molybdenum cofactor + Diphosphate (R11581, EC 2.7.7.77). Catalysed by molybdenum cofactor guanylyltransferase: J421_5587.
Dopamine <=> 3,4-Dihydroxyphenylacetaldehyde. Dopamine + H2O + Oxygen <=> 3,4-Dihydroxyphenylacetaldehyde + Ammonia + Hydrogen peroxide (R04300, EC 1.4.3.21, 1.4.3.4). Catalysed by monoamine oxidase: J421_1411; primary-amine oxidase: J421_1449.
Dopamine <=> 3-Methoxytyramine. S-Adenosyl-L-methionine + Dopamine <=> S-Adenosyl-L-homocysteine + 3-Methoxytyramine (R04301, EC 2.1.1.6). Catalysed by catechol O-methyltransferase: J421_0549.
3-Methoxytyramine <=> 3-Methoxy-4-hydroxyphenylacetaldehyde. 3-Methoxytyramine + H2O + Oxygen <=> 3-Methoxy-4-hydroxyphenylacetaldehyde + Hydrogen peroxide + Ammonia (R04890, EC 1.4.3.4). Catalysed by monoamine oxidase: J421_1411.
Homovanillate <=> 3,4-Dihydroxyphenylacetate. S-Adenosyl-L-methionine + 3,4-Dihydroxyphenylacetate <=> S-Adenosyl-L-homocysteine + Homovanillate (R03304, EC 2.1.1.6). Catalysed by catechol O-methyltransferase: J421_0549.
Propanoate <=> Propanoyl-CoA. ATP + Propanoate + CoA <=> AMP + Diphosphate + Propanoyl-CoA (R00925, EC 6.2.1.1). Catalysed by acetyl-CoA synthetase: J421_4196, J421_4744.
Propanoate <=> Propanoyl phosphate. ATP + Propanoate <=> ADP + Propanoyl phosphate (R01353, EC 2.7.2.1). Catalysed by acetate kinase: J421_3786.
D-Tagatose 6-phosphate <=> D-Tagatose 1,6-bisphosphate. D-Tagatose 6-phosphate + ATP <=> D-Tagatose 1,6-bisphosphate + ADP (R03236, EC 2.7.1.11). Catalysed by ATP-dependent phosphofructokinase / diphosphate-dependent phosphofructokinase: J421_4435.
myo-Inositol 4-phosphate <=> myo-Inositol. myo-Inositol 4-phosphate + H2O <=> myo-Inositol + Orthophosphate (R01186, EC 3.1.3.25). Catalysed by myo-inositol-1(or 4)-monophosphatase: J421_2798.
Agmatine <=> N-Carbamoylputrescine. Agmatine + H2O <=> N-Carbamoylputrescine + Ammonia (R01416, EC 3.5.3.12). Catalysed by agmatine deiminase: J421_4236.
N-Carbamoylputrescine <=> Putrescine. N-Carbamoylputrescine + H2O <=> Putrescine + CO2 + Ammonia (R01152, EC 3.5.1.53). Catalysed by N-carbamoylputrescine amidase: J421_4235.
4-Aminobutyraldehyde <=> 4-Aminobutanoate. 4-Aminobutyraldehyde + NADP+ + H2O <=> 4-Aminobutanoate + NADPH + H+ (R01986, EC 1.2.1.3). Catalysed by aldehyde dehydrogenase (NAD+): J421_3024, J421_4056.
4-Aminobutyraldehyde <=> 4-Aminobutanoate. 4-Aminobutyraldehyde + NAD+ + H2O <=> 4-Aminobutanoate + NADH + H+ (R02549, EC 1.2.1.3). Catalysed by aldehyde dehydrogenase (NAD+): J421_3024, J421_4056.
N-Methylputrescine <=> 1-Methylpyrrolinium. N-Methylputrescine + Oxygen + H+ <=> 1-Methylpyrrolinium + Hydrogen peroxide + Ammonia (R04027, EC 1.4.3.21). Catalysed by primary-amine oxidase: J421_1449.
Spermidine <=> 1,3-Diaminopropane + 4-Aminobutyraldehyde. Spermidine + Oxygen + H2O <=> 1,3-Diaminopropane + 4-Aminobutyraldehyde + Hydrogen peroxide (R01914, EC 1.5.99.6). Catalysed by spermidine dehydrogenase: J421_5243, J421_5945.
Spermidine <=> 1,3-Diaminopropane + 4-Aminobutyraldehyde. Spermidine + Acceptor + H2O <=> 1,3-Diaminopropane + 4-Aminobutyraldehyde + Reduced acceptor (R01915, EC 1.5.99.6). Catalysed by spermidine dehydrogenase: J421_5243, J421_5945.
5-Hydroxy-N-formylkynurenine <=> 5-Hydroxykynurenine. 5-Hydroxy-N-formylkynurenine + H2O <=> 5-Hydroxykynurenine + Formate (R04911, EC 3.5.1.9). Catalysed by arylformamidase: J421_2894.
L-Noradrenaline <=> 3,4-Dihydroxymandelaldehyde. L-Noradrenaline + H2O + Oxygen <=> 3,4-Dihydroxymandelaldehyde + Ammonia + Hydrogen peroxide (R02532, EC 1.4.3.4). Catalysed by monoamine oxidase: J421_1411.
3,4-Dihydroxymandelaldehyde <=> L-Adrenaline. L-Adrenaline + H2O + Oxygen <=> 3,4-Dihydroxymandelaldehyde + Methylamine + Hydrogen peroxide (R02919, EC 1.4.3.4). Catalysed by monoamine oxidase: J421_1411.
L-Adrenaline <=> L-Metanephrine. S-Adenosyl-L-methionine + L-Adrenaline <=> S-Adenosyl-L-homocysteine + L-Metanephrine (R02920, EC 2.1.1.6). Catalysed by catechol O-methyltransferase: J421_0549.
L-Metanephrine <=> 3-Methoxy-4-hydroxyphenylglycolaldehyde. L-Metanephrine + H2O + Oxygen <=> 3-Methoxy-4-hydroxyphenylglycolaldehyde + Hydrogen peroxide + Methylamine (R04894, EC 1.4.3.4). Catalysed by monoamine oxidase: J421_1411.
3,4-Dihydroxymandelaldehyde <=> 3,4-Dihydroxyphenylethyleneglycol. 3,4-Dihydroxyphenylethyleneglycol + NAD+ <=> 3,4-Dihydroxymandelaldehyde + NADH + H+ (R04880, EC 1.1.1.1). Catalysed by alcohol dehydrogenase, propanol-preferring: J421_4034.
3,4-Dihydroxyphenylethyleneglycol <=> 3-Methoxy-4-hydroxyphenylethyleneglycol. S-Adenosyl-L-methionine + 3,4-Dihydroxyphenylethyleneglycol <=> S-Adenosyl-L-homocysteine + 3-Methoxy-4-hydroxyphenylethyleneglycol (R04881, EC 2.1.1.6). Catalysed by catechol O-methyltransferase: J421_0549.
3,4-Dihydroxymandelate <=> 3-Methoxy-4-hydroxymandelate. S-Adenosyl-L-methionine + 3,4-Dihydroxymandelate <=> S-Adenosyl-L-homocysteine + 3-Methoxy-4-hydroxymandelate (R04887, EC 2.1.1.6). Catalysed by catechol O-methyltransferase: J421_0549.
L-Noradrenaline <=> L-Normetanephrine. S-Adenosyl-L-methionine + L-Noradrenaline <=> S-Adenosyl-L-homocysteine + L-Normetanephrine (R02534, EC 2.1.1.6). Catalysed by catechol O-methyltransferase: J421_0549.
L-Normetanephrine <=> 3-Methoxy-4-hydroxyphenylglycolaldehyde. L-Normetanephrine + H2O + Oxygen <=> 3-Methoxy-4-hydroxyphenylglycolaldehyde + Ammonia + Hydrogen peroxide (R04893, EC 1.4.3.4). Catalysed by monoamine oxidase: J421_1411.
Creatinine <=> Creatine. Creatinine + H2O <=> Creatine (R01884, EC 3.5.2.10). Catalysed by creatinine amidohydrolase: J421_1019, J421_2906, J421_5097.
N-Methylhydantoin <=> N-Carbamoylsarcosine. ATP + N-Methylhydantoin + 2 H2O <=> ADP + Orthophosphate + N-Carbamoylsarcosine (R03187, EC 3.5.2.14). Catalysed by N-methylhydantoinase A: J421_2932; N-methylhydantoinase B: J421_2933.
L-Glutamate 5-semialdehyde <=> L-Glutamate. L-Glutamate 5-semialdehyde + NAD+ + H2O <=> L-Glutamate + NADH + H+ (R00245, EC 1.2.1.88). Catalysed by 1-pyrroline-5-carboxylate dehydrogenase: J421_2060.
3'-Phosphoadenylyl sulfate <=> Adenylyl sulfate. 3'-Phosphoadenylyl sulfate + H2O <=> Adenylyl sulfate + Orthophosphate (R00508, EC 3.1.3.7). Catalysed by 3'(2'), 5'-bisphosphate nucleotidase: J421_6046; bifunctional oligoribonuclease and PAP phosphatase NrnA: J421_3916.
D-Galactose <=> D-Tagatose (R13545, EC 5.3.1.4). Catalysed by L-arabinose isomerase: J421_5117.
Arabinan <=> L-Arabinose. Arabinan + H2O <=> Arabinan + L-Arabinose (R01762, EC 3.2.1.55). Catalysed by alpha-L-arabinofuranosidase: J421_1550, J421_4518, J421_5116.
Lactose <=> alpha-D-Glucose + D-Galactose. Lactose + H2O <=> alpha-D-Glucose + D-Galactose (R01678, EC 3.2.1.23). Catalysed by beta-galactosidase: J421_4520, J421_5440.
Raffinose <=> Sucrose. Raffinose + H2O <=> D-Galactose + Sucrose (R01103, EC 3.2.1.22). Catalysed by alpha-galactosidase: J421_0655, J421_4530, J421_5651.
Melibiose <=> D-Glucose. Melibiose + H2O <=> D-Galactose + D-Glucose (R01101, EC 3.2.1.22). Catalysed by alpha-galactosidase: J421_0655, J421_4530, J421_5651.
D-Gal alpha 1->6D-Gal alpha 1->6D-Glucose <=> D-Galactose. D-Gal alpha 1->6D-Gal alpha 1->6D-Glucose + H2O <=> D-Galactose + Melibiose (R05549, EC 3.2.1.22). Catalysed by alpha-galactosidase: J421_0655, J421_4530, J421_5651.
Raffinose <=> Stachyose. Stachyose + H2O <=> Raffinose + D-Galactose (R03634, EC 3.2.1.22). Catalysed by alpha-galactosidase: J421_0655, J421_4530, J421_5651.
sn-Glycerol 3-phosphate <=> Glycerone phosphate. sn-Glycerol 3-phosphate + NAD+ <=> Glycerone phosphate + NADH + H+ (R00842, EC 1.1.1.94). Catalysed by glycerol-3-phosphate dehydrogenase (NAD(P)+): J421_3237.
sn-Glycerol 3-phosphate <=> Glycerone phosphate. sn-Glycerol 3-phosphate + NADP+ <=> Glycerone phosphate + NADPH + H+ (R00844, EC 1.1.1.94). Catalysed by glycerol-3-phosphate dehydrogenase (NAD(P)+): J421_3237.
sn-Glycerol 3-phosphate <=> Glycerol. ATP + Glycerol <=> ADP + sn-Glycerol 3-phosphate (R00847, EC 2.7.1.30). Catalysed by glycerol kinase: J421_4789.
sn-Glycerol 3-phosphate <=> Glycerone phosphate. sn-Glycerol 3-phosphate + FAD <=> Glycerone phosphate + FADH2 (R00848, EC 1.1.5.3). Catalysed by glycerol-3-phosphate dehydrogenase: J421_4546.
sn-Glycerol 3-phosphate <=> 1-Acyl-sn-glycerol 3-phosphate. Acyl phosphate + sn-Glycerol 3-phosphate <=> 1-Acyl-sn-glycerol 3-phosphate + Orthophosphate (R12241, EC 2.3.1.275). Catalysed by acyl phosphate:glycerol-3-phosphate acyltransferase: J421_3236.
N-Acetyl-D-glucosamine 6-phosphate <=> N-Acetylmuramic acid 6-phosphate. (R)-Lactate + N-Acetyl-D-glucosamine 6-phosphate <=> N-Acetylmuramic acid 6-phosphate + H2O (R08555, EC 4.2.1.126). Catalysed by N-acetylmuramic acid 6-phosphate etherase: J421_2838.
Lactosylceramide <=> Globotriaosylceramide. H2O + Globotriaosylceramide <=> D-Galactose + Lactosylceramide (R05961, EC 3.2.1.22). Catalysed by alpha-galactosidase: J421_0655, J421_4530, J421_5651.
Globotriaosylceramide <=> Globoside. H2O + Globoside <=> N-Acetyl-D-galactosamine + Globotriaosylceramide (R05963, EC 3.2.1.52). Catalysed by hexosaminidase: J421_2229, J421_2230, J421_2251.
GM3 <=> GM2. GM2 + H2O <=> GM3 + N-Acetyl-D-galactosamine (R06004, EC 3.2.1.52). Catalysed by hexosaminidase: J421_2229, J421_2230, J421_2251.
Pectate <=> D-Galacturonate. Pectate + H2O <=> D-Galacturonate + Pectate (R01982, EC 3.2.1.15). Catalysed by polygalacturonase: J421_0350.
4-(4-Deoxy-alpha-D-gluc-4-enuronosyl)-D-galacturonate <=> 5-Dehydro-4-deoxy-D-glucuronate. 4-(4-Deoxy-alpha-D-gluc-4-enuronosyl)-D-galacturonate <=> 2 5-Dehydro-4-deoxy-D-glucuronate (R04382, EC 4.2.2.6). Catalysed by oligogalacturonide lyase: J421_4861, J421_5650.
5-Dehydro-4-deoxy-D-glucuronate <=> (4S)-4,6-Dihydroxy-2,5-dioxohexanoate (R04383, EC 5.3.1.17). Catalysed by 4-deoxy-L-threo-5-hexosulose-uronate ketol-isomerase: J421_0369.
Digalacturonate <=> 4-Deoxy-L-threo-hex-4-enopyranuronate. Digalacturonate <=> 4-Deoxy-L-threo-hex-4-enopyranuronate + D-Galacturonate (R13198, EC 4.2.2.6). Catalysed by oligogalacturonide lyase: J421_4861, J421_5650.
4-Deoxy-L-threo-hex-4-enopyranuronate <=> 5-Dehydro-4-deoxy-D-glucuronate (R13196, EC 4.2.99.25). Catalysed by unsaturated pyranuronate lyase: J421_1195, J421_6341.
CDP-diacylglycerol <=> Phosphatidylglycerophosphate. CDP-diacylglycerol + sn-Glycerol 3-phosphate <=> CMP + Phosphatidylglycerophosphate (R01801, EC 2.7.8.5). Catalysed by CDP-diacylglycerol---glycerol-3-phosphate 3-phosphatidyltransferase: J421_4203.
Cardiolipin <=> Phosphatidylglycerol. 2 Phosphatidylglycerol <=> Cardiolipin + Glycerol (R07390, EC 2.7.8.-). Catalysed by cardiolipin synthase A/B: J421_0459, J421_1772, J421_4008, J421_4432.
D-Glucose 6-phosphate <=> D-Glucose. ATP + D-Glucose <=> ADP + D-Glucose 6-phosphate (R00299, EC 2.7.1.2). Catalysed by glucokinase: J421_3753.
D-Glucose 6-phosphate <=> D-Fructose 6-phosphate (R00771, EC 5.3.1.9). Catalysed by glucose-6-phosphate isomerase: J421_2873.
D-Glucose 6-phosphate <=> 1D-myo-Inositol 3-phosphate (R07324, EC 5.5.1.4). Catalysed by myo-inositol-1-phosphate synthase: J421_3601, J421_5640.
Lactosylceramide <=> Glucosylceramide. Lactosylceramide + H2O <=> Glucosylceramide + D-Galactose (R03355, EC 3.2.1.23). Catalysed by beta-galactosidase: J421_4520, J421_5440.
Lactosylceramide sulfate <=> Gangliotriaosylceramide-II3 sulfate. Gangliotriaosylceramide-II3 sulfate + H2O <=> Lactosylceramide sulfate + N-Acetyl-D-galactosamine (R12963, EC 3.2.1.52). Catalysed by hexosaminidase: J421_2229, J421_2230, J421_2251.
Glutathione <=> Cys-Gly. Glutathione + H2O <=> Cys-Gly + L-Glutamate (R00494, EC 3.4.19.13). Catalysed by gamma-glutamyltranspeptidase / glutathione hydrolase: J421_0254, J421_1221, J421_2136, J421_2837.
Cys-Gly <=> Glycine + L-Cysteine. Cys-Gly + H2O <=> L-Cysteine + Glycine (R00899, EC 3.4.11.1, 3.4.11.2). Catalysed by leucyl aminopeptidase: J421_3324; aminopeptidase N: J421_0968.
Glutathione <=> (5-L-Glutamyl)-L-amino acid. Glutathione + L-Amino acid <=> Cys-Gly + (5-L-Glutamyl)-L-amino acid (R01262, EC 2.3.2.2). Catalysed by gamma-glutamyltranspeptidase / glutathione hydrolase: J421_0254, J421_1221, J421_2136, J421_2837.
R-S-Glutathione <=> R-S-Cysteinylglycine. R-S-Glutathione + H2O <=> R-S-Cysteinylglycine + L-Glutamate (R03916, EC 2.3.2.2). Catalysed by gamma-glutamyltranspeptidase / glutathione hydrolase: J421_0254, J421_1221, J421_2136, J421_2837.
